Gut microbiome atlas model msp_0271, a genome-scale metabolic model of [Eubacterium] sp. CAG:180 (metagenomic species pangenome msp_0271): subsystems with one or two reactions
The model file names no subsystems; reactions are grouped by the subsystem or pathway that their identifiers have in BiGG, VMH, KEGG or MetaCyc, so a group may be only a fragment of its pathway.

(aminomethyl)phosphonate degradation
- H2O + PPi -> 2 Phosphate + 2 H+ in the cytosol. Pyrophosphate phosphohydrolase (EC 3.6.1.1), no gene assigned.

pyruvate fermentation to acetate and lactate I
- NAD + CoA + Pyruvate -> NADH + CO2 + Acetyl-CoA in the cytosol. pyruvate:NAD+ 2-oxidoreductase (CoA-acetylating) (EC 1.2.4.1, 1.8.1.4, 2.3.1.12, 1.2.1.51), no gene assigned.

superoxide radicals degradation
- 2 O2- -> O2 + H2O2 in the cytosol. Superoxide:superoxide oxidoreductase (EC 1.15.1.1), no gene assigned.

Synthesis and degradation of ketone bodies
- HMG-CoA <-> Acetyl-CoA + Acetoacetate in the cytosol. (S)-3-Hydroxy-3-methylglutaryl-CoA acetoacetate-lyase (EC 4.1.3.4), no gene assigned.
- Succinyl-CoA + Acetoacetate <-> Succinate + Acetoacetyl-CoA in the cytosol. Succinyl-CoA:3-oxo-acid CoA-transferase (EC 2.8.3.5), no gene assigned.

superpathway of chorismate metabolism
- H2O + GTP -> Formate + H+ + 7,8-Dihydroneopterin 3'-triphosphate in the cytosol. GTP 7,8-8,9-dihydrolase (EC 3.5.4.16), no gene assigned.

S-methyl-5-thio-alpha-D-ribose 1-phosphate degradation II
- MTTL + O-Acetyl-L-homoserine -> Acetate + L-Methionine + H+ in the cytosol. O-Acetyl-L-homoserine acetate-lyase (adding methanethiol) (EC 2.5.1.49, 4.2.99.10), no gene assigned.

choline-O-sulfate degradation
- H2O + Choline sulfate -> Sulfate + H+ + Choline in the cytosol. Choline sulfate sulfohydrolase (EC 3.1.6.6), no gene assigned.

Carbon fixation in photosynthetic organisms
- D-fructose-6-phosphate + Glyceraldehyde3-phosphate <-> D-Xylulose5-phosphate + D-Erythrose4-phosphate in the cytosol. D-Fructose 6-phosphate:D-glyceraldehyde-3-phosphate glycolaldehyde (EC 2.2.1.1), no gene assigned.
- Sedoheptulose 1,7-bisphosphate <-> Glycerone-phosphate + D-Erythrose4-phosphate in the cytosol. Sedoheptulose 1,7-bisphosphate D-glyceraldehyde-3-phosphate-lyase (EC 4.1.2.13), no gene assigned.

Biotin metabolism
- PPi + Biotinyl-5-AMP -> ATP + H+ + BIOT in the cytosol. Biotin:CoA ligase (AMP-forming) (EC 6.2.1.11, 6.3.4.9, 6.3.4.10, 6.3.4.11, 6.3.4.15), no gene assigned.
- Biotinyl-5-AMP + Apo-[carboxylase] -> AMP + Holo-[carboxylase] in the cytosol. Biotinyl-5'-AMP:apo-[carboxylase] ligase (AMP-forming) (EC 6.3.4.9, 6.3.4.10, 6.3.4.11, 6.3.4.15), no gene assigned.

succinoglycan biosynthesis
- UDP-galactose + Undecaprenylphosphate <-> UMP + alpha-D-Galactosyl-diphosphoundecaprenol in the cytosol. UDP galactose:undecaprenyl-phosphate galactose phosphotransferase (EC 2.7.8.6), no gene assigned.

L-idonate degradation
- NADH + H+ + 5-Dehydrogluconate -> NAD + GLCN in the cytosol. D-Gluconate:NAD+ 5-oxidoreductase (EC 1.1.1.69), no gene assigned.
- NADPH + H+ + 5-Dehydrogluconate -> NADP + GLCN in the cytosol. D-Gluconate:NADP+ 5-oxidoreductase (EC 1.1.1.69), no gene assigned.

sedoheptulose bisphosphate bypass
- ATP + Sedoheptulose7-phosphate -> ADP + Sedoheptulose 1,7-bisphosphate in the cytosol. ATP:Sedoheptulose 7-phosphate 1-phosphotransferase (EC 2.7.1.11), no gene assigned.

L-lysine biosynthesis I
- Pyruvate + L-Aspartate4-semialdehyde -> 2 H2O + H+ + Dihydrodipicolinate in the cytosol. L-Aspartate-4-semialdehyde hydro-lyase (adding pyruvate and (EC 4.2.1.52), no gene assigned.

Cyanoamino acid metabolism
- H2O + (R)-Amygdalin -> D-Glucose + (R)-Prunasin in the cytosol. amygdalin beta-glucosidase (EC 3.2.1.117), no gene assigned.
- H2O + (R)-Prunasin -> D-Glucose + Mandelonitrile in the cytosol. (R)-Prunasin beta-D-glucohydrolase (EC 3.2.1.118), no gene assigned.

Phosphonate and phosphinate metabolism
- CTP + H+ + 2-Trimethylaminoethylphosphonate <-> PPi + CMP-2-trimethylaminoethylphosphonate in the cytosol. CTP:choline-phosphate cytidylyltransferase (EC 2.7.7.15), no gene assigned.
- Pyruvate + Ciliatine <-> L-Alanine + Phosphonoacetaldehyde in the cytosol. (2-Aminoethyl)phosphonate:pyruvate aminotransferase (EC 2.6.1.37), no gene assigned.

D-Glutamine and D-glutamate metabolism
- ATP + L-Alanine + UDP-MurNAc -> ADP + Phosphate + H+ + UDP-N-acetylmuramoyl-L-alanine in the cytosol. UDP-N-acetylmuramate:L-alanine ligase (ADP-forming) (EC 6.3.2.8), no gene assigned.
- ATP + D-Glutamate + UDP-N-acetylmuramoyl-L-alanine -> ADP + Phosphate + H+ + UDP-N-acetylmuramoyl-L-alanyl-D-glutamate in the cytosol. UDP-N-acetylmuramoyl-L-alanine:D-glutamate ligase(ADP-forming) (EC 6.3.2.9), no gene assigned.

glycocholate metabolism (bacteria)
- NADH + H+ + 3alpha,12alpha-Dihydroxy-7-oxo-5beta-cholanate -> NAD + Cholate in the cytosol. 3alpha,7alpha,12alpha-Trihydroxy-5beta-cholanate:NAD+ (EC 1.1.1.159), no gene assigned.

Aminobenzoate degradation
- H2O + 4-Nitrophenyl phosphate -> Phosphate + H+ + PNP in the cytosol. 4-Nitrophenyl phosphate phosphohydrolase (EC 3.1.3.1, 3.1.3.2, 3.1.3.41), no gene assigned.
- NADPH + H+ + Chinone -> NADP + Quinol in the cytosol. NADPH:p-benzoquinone oxidoreductase (EC 1.6.5.6, 1.6.5.2), no gene assigned.

methylglyoxal degradation VI
- NADH + H+ + D-Lactaldehyde -> NAD + (R)-1,2-Propanediol in the cytosol. (R)-Propane-1,2-diol:NAD+ oxidoreductase (EC 1.1.1.77), no gene assigned.

superpathway of seleno-compound metabolism
- O-Acetyl-L-serine + Selenide <-> Acetate + H+ + Selenocysteine in the cytosol. O3-Acetyl-L-serine acetate-lyase (adding hydrogen sulfide) (EC 2.5.1.47), no gene assigned.

lactose degradation II
- H2O + 3-Ketolactose -> beta-D-Glucose + 3-Keto-beta-D-galactose in the cytosol. 3-Ketolactose galactohydrolase (EC 3.2.1.23), no gene assigned.

Phenylpropanoid biosynthesis
- H2O + beta-D-Glucosyl-2-coumarinate -> D-Glucose + 2-Coumarinate in the cytosol. beta-D-Glucosyl-2-coumarinate glucohydrolase (EC 3.2.1.21), no gene assigned.

Chlorocyclohexane and chlorobenzene degradation
- H2O + Chloroacetic acid <-> H+ + Cl- + Glycolate in the cytosol. Chloroacetic acid halidohydrolase (EC 3.8.1.2, 3.8.1.3), no gene assigned.

Butirosin and neomycin biosynthesis
- NADH + FMN + H+ -> NAD + FMNH2 in the cytosol. FMNH2:NAD+ oxidoreductase (EC 1.5.1.29), no gene assigned.
- NADPH + FMN + H+ -> NADP + FMNH2 in the cytosol. FMNH2:NADP+ oxidoreductase (EC 1.5.1.29), no gene assigned.

Biosynthesis of ansamycins
- ribose-5-phosphate + Aminofructose 6-phosphate -> Sedoheptulose7-phosphate + Iminoerythrose 4-phosphate in the cytosol. sedoheptulose-7-phosphate:D-glyceraldehyde-3-phosphate (EC 2.2.1.1), no gene assigned.

Naphthalene degradation
- NADH + H+ + 1-Naphthaldehyde -> NAD + 1-Naphthalenemethanol in the cytosol. alcohol:NAD+ oxidoreductase (EC 1.1.1.1), no gene assigned.
- NADH + H+ + 2-Naphthaldehyde -> NAD + (2-Naphthyl)methanol in the cytosol. alcohol:NAD+ oxidoreductase (EC 1.1.1.1), no gene assigned.

Metabolism of xenobiotics by cytochrome P450
- NADP + 1,2-Dihydronaphthalene-1,2-diol -> NADPH + H+ + 1,2-Naphthalenediol in the cytosol. 1,2-Dihydronaphthalene-1,2-diol dehydrogenase (EC 1.3.1.20), no gene assigned.

long-chain fatty acid activation
- ATP + CoA + H+ + Myristic acid -> PPi + AMP + Myristoyl-CoA in the cytosol. fatty-acid--CoA ligase (tetradecanoate) (EC 6.2.1.3), no gene assigned.

Fatty Acid Degradation
- NADH + H+ + RCHO -> NAD + 1-Alcohol in the cytosol. primary_alcohol:NAD+ oxidoreductase (EC 1.1.1.1, 1.1.1.71), no gene assigned.
- NAD + Reduced rubredoxin <-> NADH + H+ + Oxidized rubredoxin in the cytosol. Rubredoxin:NAD+ oxidoreductase (EC 1.18.1.1, 1.18.1.4), no gene assigned.

N-Glycan biosynthesis
- GDP-mannose + Dolichyl phosphate <-> GDP + Dolichyl phosphate D-mannose in the cytosol. GDPmannose:dolichyl-phosphate O-beta-D-mannosyltransferase (EC 2.4.1.83), no gene assigned.

S-adenosyl-L-methionine cycle I
- S-Ribosylhomocysteine -> Homocysteine + 4-5-dihydroxy-2-3-pentanedione in the cytosol. S-(5-deoxy-D-ribos-5-yl)-L-homocysteine homocysteine-lyase (EC 4.4.1.21), no gene assigned.

Ether lipid metabolism
- Acyl-CoA + 1-Alkyl-sn-glycero-3-phosphate -> CoA + 2-Acyl-1-alkyl-sn-glycero-3-phosphate in the cytosol. Acetyl-CoA:1-alkyl-sn-glycero-3-phosphate 2-O-acetyltransferase (EC 2.3.1.51), no gene assigned.
- H2O + H+ + Plasmenylethanolamine -> Phosphoethanolamine + 1-Alkenyl-2-acylglycerol in the cytosol. Plasmenylethanolamine ethanolamine phosphohydrolase (EC 3.1.4.3), no gene assigned.

Glycosphingolipid biosynthesis - ganglio series
- H2O + GM2 -> N-Acetyl-D-chondrosamine + GM3 in the cytosol. N-Acetyl-D-galactosaminyl-(N-acetylneuraminyl)-D-galactosyl-D- (EC 3.2.1.52), no gene assigned.

Penicillin and cephalosporin biosynthesis
- H2O + Penam -> H+ + Penicilloic acid in the cytosol. Penicillin hydrolase (EC 3.5.2.6), no gene assigned.

UREA CYCLE
- 2 ATP + NH3 + H2CO3 -> 2 ADP + Phosphate + H+ + Carbamoylphosphate in the cytosol. rxn07456 (EC 6.3.5.5), no gene assigned.

vancomycin resistance I
- H2O + Ala-Ala <-> 2 D-Alanine in the cytosol. D-Ala-D-Ala dipeptidase (EC 3.4.13.22, 3.4.17.14), no gene assigned.

Ascorbate and aldarate metabolism
- H2O + L-Galactose 1-phosphate -> Phosphate + H+ + L-Galactose in the cytosol. rxn07489 (EC 3.1.3.-), no gene assigned.

Biosynthesis of unsaturated fatty acids
- NADPH + H+ + 3-Oxostearoyl-CoA -> NADP + 3-Hydroxystearoyl-CoA in the cytosol. rxn07573 (EC 1.1.1.-), no gene assigned.

enterobacterial common antigen biosynthesis
- UDP-N-acetylglucosamine + Undecaprenylphosphate <-> UMP + Undecaprenyl diphospho N-acetyl-glucosamine in the cytosol. UDP-N-acetylglucosamine:undecaprenylphosphate N-acetylglucosamine -1-phosphate transferase (EC 2.7.8.33), no gene assigned.

superpathway of cytosolic glycolysis (plants), pyruvate dehydrogenase and TCA cycle
- NAD + CoA + 2-Oxoglutarate -> NADH + CO2 + Succinyl-CoA in the cytosol. 2-Oxogluterate dehydrogenase (EC 1.2.4.2, 1.8.1.4, 2.3.1.61), no gene assigned.

superpathway of fatty acid biosynthesis II (plant)
- NADH + H+ + (2E)-Hexadecenoyl-[acp] -> NAD + Palmitoyl-ACP in the cytosol. enoyl-[acyl-carrier-protein] reductase (NADH) (n-C16:0) (EC 1.3.1.9), no gene assigned.

superpathway of branched chain amino acid biosynthesis
- NADPH + H+ + 2-Aceto-2-hydroxybutanoate -> NADP + 2,3-Dihydroxy-3-methylvalerate in the cytosol. ketol-acid reductoisomerase (2-Acetolactate) (EC 1.1.1.86), no gene assigned.

Xylene degradation
- NAD + CoA + Propanal -> NADH + H+ + Propionyl-CoA in the cytosol. methylmalonate-semialdehyde dehydrogenase (propanol) (EC 1.2.1.27), no gene assigned.

superpathway of phospholipid biosynthesis I (bacteria)
- Glycerol-3-phosphate + strcoa -> CoA + 1-octadecanoyl-sn-glycerol 3-phosphate in the cytosol. stearoyl-glycerol-3-phosphate O-acyltransferase (EC 2.3.1.15), no gene assigned.

Flavone and flavonol biosynthesis
- H2O + Luteolin 7-O-[beta-D-glucuronosyl-(1->2)-beta-D-glucuronide]-4'-O-beta-D- glucuronide -> Glucuronate + Luteolin 7-O-beta-D-diglucuronide in the cytosol. beta-D-glucuronoside glucuronosohydrolase (EC 3.2.1.31), no gene assigned.

1,5-anhydrofructose degradation
- NADPH + H+ + 1,5-Anhydro-D-fructose -> NADP + 1,5-Anhydro-D-mannitol in the cytosol. 1,5-anhydro-D-mannitol:NADP+ oxidoreductase (EC 1.1.1.292), no gene assigned.

sulfide oxidation III (persulfide dioxygenase)
- H2O + O2 + S-Sulfanylglutathione -> GSH + Sulfite in the cytosol. S-sulfanylglutathione:oxygen oxidoreductase (EC 1.13.11.18), no gene assigned.

Chloroalkane and chloroalkene degradation
- NAD + trans-3-Chloro-2-propene-1-ol <-> NADH + H+ + 3-Chloroallyl aldehyde in the cytosol. trans-3-Chloro-2-propene-1-ol:NAD+ oxidoreductase (EC 1.1.1.1), no gene assigned.
- NAD + cis-3-Chloro-2-propene-1-ol <-> NADH + H+ + cis-3-Chloroallyl aldehyde in the cytosol. cis-3-Chloro-2-propene-1-ol:NAD+ oxidoreductase (EC 1.1.1.1), no gene assigned.

ketogluconate metabolism
- NADP + L-Sorbosonate <-> NADPH + H+ + 2,5-diketo-D-gluconate in the cytosol. 2-dehydro-L-idonate:NADP+ 5-oxidoreductase (EC 1.1.1.274), no gene assigned.

Polyketide sugar unit biosynthesis
- NADPH + H+ + dTDP-3,4-dioxo-2,6-dideoxy-D-glucose <-> NADP + dTDP-4-oxo-2,6-dideoxy-D-glucose in the cytosol. dTDP-4-oxo-2,6-dideoxy-D-glucose:NADP+ 3-oxidoreductase (EC 1.1.1.-), no gene assigned.

ATP biosynthesis
- ADP [cytosol] + Phosphate [cytosol] + 4 H+ [extracellularC] -> H2O [cytosol] + ATP [cytosol] + 3 H+ [cytosol]. ATP synthase (four protons for one ATP) (periplasm) (EC 3.6.3.14, 7.1.2.2), no gene assigned.

L-leucine degradation I
- ADP + Phosphate + Isovaleryl-CoA -> ATP + CoA + Isovaleric acid in the cytosol. 4-Methyl-2-oxopentanoate:NAD+ oxidoreductase (EC 1.2.1.25), no gene assigned.